Complex alcohol metabolism in Saccharomyces cerevisiae S288C
Subsystem of The Consensus Genome-Scale Metabolic Model of Yeast (hongzhonglu/digital_cell_course), a genome-scale metabolic model of Saccharomyces cerevisiae S288C. It holds 11 reactions and 12 genes.

- 3-methyl-2-oxobutanoate + H+ -> CO2 + isobutyraldehyde in the cytoplasm. 3-methyl-2-oxobutanoate decarboxylase (EC 4.1.1.-, 4.1.1.1, 4.1.1.43, 4.1.1.74), encoded by PDC6 [YGR087C] or PDC1 [YLR044C] or PDC5 [YLR134W]. PMID 12902239.
- H+ + isobutyraldehyde + NADH -> isobutanol + NAD in the cytoplasm. aldehyde dehydrogenase (isobutyl alcohol, NAD) (EC 1.1.1.-, 1.1.1.1, 1.1.1.284), encoded by ADH5 [YBR145W] or SFA1 [YDL168W] or ADH1 [YOL086C]. PMID 12702265.
- H+ + isobutyraldehyde + NADPH -> isobutanol + NADP(+) in the cytoplasm. aldehyde dehydrogenase (isobutyl alcohol, NADP) (EC 1.1.1.2), encoded by ADH7 [YCR105W] or ADH6 [YMR318C]. PMID 11742541, 12423374.
- (S)-3-methyl-2-oxopentanoate + H+ -> 2-methylbutanal + CO2 in the cytoplasm. 3-methyl-2-oxopentanoate decarboxylase (EC 4.1.1.-, 4.1.1.1, 4.1.1.43, 4.1.1.74), encoded by THI3 [YDL080C] or PDC6 [YGR087C] or PDC1 [YLR044C] or PDC5 [YLR134W]. PMID 12902239.
- 2-methylbutanal + H+ + NADH -> 2-methylbutanol + NAD in the cytoplasm. aldehyde dehydrogenase (2-methylbutanol, NAD) (EC 1.1.1.-, 1.1.1.1, 1.1.1.284), encoded by ADH5 [YBR145W] or SFA1 [YDL168W] or ADH1 [YOL086C]. PMID 12702265.
- 2-methylbutanal + H+ + NADPH -> 2-methylbutanol + NADP(+) in the cytoplasm. aldehyde dehydrogenase (2-methylbutanol, NADP) (EC 1.1.1.-, 1.1.1.2), encoded by ADH7 [YCR105W] or YPR1 [YDR368W] or ADH6 [YMR318C]. PMID 12210903, 12423374.
- 2-methylbutanal + H+ + NADH -> 2-methylbutanol + NAD in the mitochondrion. aldehyde dehydrogenase (2-methylbutanol, NAD) (EC 1.1.1.1), encoded by ADH4 [YGL256W] or ADH3 [YMR083W]. PMID 12499363.
- 3-methylbutanal + H+ + NADH -> isoamylol + NAD in the cytoplasm. aldehyde dehydrogenase (isoamyl alcohol, NAD) (EC 1.1.1.-, 1.1.1.1, 1.1.1.284), encoded by ADH5 [YBR145W] or SFA1 [YDL168W] or ADH1 [YOL086C]. PMID 12702265. MetaNetX ID curated (PR #220)
- 3-methylbutanal + H+ + NADH -> isoamylol + NAD in the mitochondrion. aldehyde dehydrogenase (isoamyl alcohol, NAD) (EC 1.1.1.1), encoded by ADH4 [YGL256W] or ADH3 [YMR083W]. PMID 12499363. MetaNetX ID curated (PR #220)
- 3-methylbutanal + H+ + NADPH -> isoamylol + NADP(+) in the cytoplasm. aldehyde dehydrogenase (isoamyl alcohol, NADP) (EC 1.1.1.2), encoded by ADH7 [YCR105W] or ADH6 [YMR318C]. PMID 11742541, 12423374. MetaNetX ID curated (PR #220)
- H+ + isobutyraldehyde + NADH -> isobutanol + NAD in the mitochondrion. aldehyde dehydrogenase (isobutyl alcohol, NAD) (EC 1.1.1.1), encoded by ADH4 [YGL256W] or ADH3 [YMR083W]. PMID 12499363.

Genes: PDC6, PDC1, PDC5, THI3, ADH5, SFA1, ADH1, ADH4, ADH3, ADH7, YPR1, ADH6